One subsystem of Generated by homology with MetaCyc database (JunGeng/Microbiota-D3), a genome-scale metabolic model of Parabacteroides merdae ATCC 43184: 3 reactions and 3 genes.

reaction | equation | compartment | EC | gene rule | PMID
L-aspartate oxidase | L-aspartate + oxygen → hydrogen peroxide + 2-iminosuccinate + H+ | system | 1.4.3.16 | nadB [WP_005639642.1] | -
quinolinate synthase | glycerone phosphate + 2-iminosuccinate → phosphate + quinolinate + 2 H2O | system | 2.5.1.72 | nadA [WP_005639614.1] | -
quinolinate phosphoribosyl transferase (decarboxylating);quinolinate phosphoribosyltransferase (decarboxylating);nicotinate-nucleotide pyrophosphorylase | 2 H+ + 5-phospho-alpha-D-ribose 1-diphosphate + quinolinate → CO2 + beta-nicotinate D-ribonucleotide + diphosphate | system | 2.4.2.19 | nadC [WP_005634846.1] | -

Genes: nadB, nadC, nadA

Subsystem: NAD de novo biosynthesis I (from aspartate)